AGORA2 Streptococcus pneumoniae SPAR95: Pyrimidine synthesis
Organism: Streptococcus pneumoniae SPAR95
22 reactions and 15 genes.

- 2 ATP + L-glutamine + H2O + Bicarbonate => 2 ADP + Carbamoyl phosphate + L-glutamate + 2 H+ + phosphate in the cytosol. Carbamoyl-Phosphate Synthase (Glutamine-Hydrolysing) (EC 6.3.5.5), encoded by 1159212.3.1108_4.peg or 1159212.3.1109_1.peg.
- L-aspartate + Carbamoyl phosphate => N-Carbamoyl-L-aspartate + H+ + phosphate in the cytosol. aspartate carbamoyltransferase (EC 2.1.3.2), encoded by 1159212.3.1107_5.peg.
- (S)-dihydroorotate + H2O <=> N-Carbamoyl-L-aspartate + H+ in the cytosol. Dihydroorotase (EC 3.5.2.3), encoded by 1159212.3.1222_6.peg.
- ATP + L-glutamine + H2O + UTP => ADP + CTP + L-glutamate + 2 H+ + phosphate in the cytosol. CTP Synthase (Glutamine) (EC 6.3.4.2), encoded by 1159212.3.472_19.peg.
- (S)-dihydroorotate + Fumarate => Orotate + Succinate in the cytosol. Fumarate dependent DHORD (EC 1.3.98.1), encoded by 1159212.3.728_9.peg.
- Orotate + 5-Phospho-alpha-D-ribose 1-diphosphate => Orotidine 5-phosphate + Diphosphate in the cytosol. Orotidine-5-phosphate pyrophosphate phosphoribosyltransferase (EC 2.4.2.10), encoded by 1159212.3.665_13.peg.
- H+ + Orotidine 5-phosphate => CO2 + UMP in the cytosol. Orotidine-5-Phosphate Decarboxylase (EC 4.1.1.23), encoded by 1159212.3.664_14.peg.
- ATP + Uridine => ADP + H+ + UMP in the cytosol. Uridine Kinase (ATP:Uridine) (EC 2.7.1.213, 2.7.1.48), encoded by SPAR95_RS09255.
- Cytidine + dCTP => CMP + dCDP + H+ in the cytosol. cytidine kinase (dCTP:Cytidine) (EC 2.7.1.48), encoded by SPAR95_RS09255.
- Cytidine + dUTP => CMP + dUDP + H+ in the cytosol. cytidine kinase (dUTP:Cytidine) (EC 2.7.1.48), encoded by SPAR95_RS09255.
- Cytidine + dATP => CMP + dADP + H+ in the cytosol. cytidine kinase (dATP:Cytidine) (EC 2.7.1.48), encoded by SPAR95_RS09255.
- Cytidine + dGTP => CMP + dGDP + H+ in the cytosol. cytidine kinase (dGTP:Cytidine) (EC 2.7.1.48), encoded by SPAR95_RS09255.
- Cytidine + dTTP => CMP + dTDP + H+ in the cytosol. cytidine kinase (dTTP:Cytidine) (EC 2.7.1.48), encoded by SPAR95_RS09255.
- GTP + Uridine => GDP + H+ + UMP in the cytosol. uridine kinase (GTP:Uridine) (EC 2.7.1.48), encoded by SPAR95_RS09255.
- ITP(3-) + Uridine => H+ + IDP(3-) + UMP in the cytosol. uridine kinase (ITP:Uridine) (EC 2.7.1.48), encoded by SPAR95_RS09255.
- Uridine + UTP => H+ + UDP + UMP in the cytosol. uridine kinase (UTP:Uridine) (EC 2.7.1.48), encoded by SPAR95_RS09255.
- dCTP + Uridine => dCDP + H+ + UMP in the cytosol. uridine kinase (dCTP:Uridine) (EC 2.7.1.48), encoded by SPAR95_RS09255.
- dUTP + Uridine => dUDP + H+ + UMP in the cytosol. uridine kinase (dUTP:Uridine) (EC 2.7.1.48), encoded by SPAR95_RS09255.
- dATP + Uridine => dADP + H+ + UMP in the cytosol. uridine kinase (dATP:Uridine) (EC 2.7.1.48), encoded by SPAR95_RS09255.
- dGTP + Uridine => dGDP + H+ + UMP in the cytosol. uridine kinase (dGTP:Uridine) (EC 2.7.1.48), encoded by SPAR95_RS09255.
- dTTP + Uridine => dTDP + H+ + UMP in the cytosol. uridine kinase (dTTP:Uridine) (EC 2.7.1.48), encoded by SPAR95_RS09255.
- alpha-D-Ribose 5-phosphate + uracil <=> H2O + Pseudouridine 5-phosphate in the cytosol. yUMP synthetase (EC 4.2.1.70), encoded by (SPAR95_RS09265 and SPAR95_RS10485) or (unknown gene and SPAR95_RS11920 and (SPAR95_RS04625 or SPAR95_RS06395) and unknown genes and SPAR95_RS07545).

Genes: 1159212.3.1107_5.peg, 1159212.3.1108_4.peg, 1159212.3.1109_1.peg, 1159212.3.472_19.peg, 1159212.3.728_9.peg, 1159212.3.1222_6.peg, 1159212.3.664_14.peg, 1159212.3.665_13.peg, SPAR95_RS09255, SPAR95_RS09265, SPAR95_RS10485, SPAR95_RS11920, SPAR95_RS04625, SPAR95_RS06395, SPAR95_RS07545